EMBL GEMs Fusobacterium ulcerans ATCC 49185: Glycine, serine, alanine, and threonine metabolism
Organism: Fusobacterium ulcerans ATCC 49185
3 reactions and 3 genes.
The model file names no subsystems; reactions are grouped by the subsystem or pathway that their identifiers have in BiGG, VMH, KEGG or MetaCyc, so a group may be only a fragment of its pathway.

1. HSDx, EC 1.1.1.3
   L-Homoserine + NAD+ ⇌ L-Aspartate 4-semialdehyde + H+ + NADH  (cytosol)
   Genes: C4N20_RS14100

2. L-allo-Threonine Aldolase, EC 4.1.2.5
   L-Allo-threonine → Acetaldehyde + Glycine  (cytosol)
   Genes: glyA

3. Threonine aldolase, EC 4.1.2.5
   L-Threonine → Acetaldehyde + Glycine  (cytosol)
   Genes: glyA or C4N20_RS03180